Transport reactions in Homo sapiens (part 11 of 21)
Subsystem of blankName (saracardoso/Metabolic_Models), a genome-scale metabolic model of Homo sapiens. It holds 4034 reactions and 586 genes.

1704. MAR05430
   H+ [cytosol] + Na+ [extracellular] -> H+ [extracellular] + Na+ [cytosol]
   Genes: SLC9A3 or SLC9A1 or SLC9A2 or SLC9A5 or SLC9A4 or SLC9A9 Closed in the default model.

1705. MAR05433
   K+ [cytosol] -> K+ [extracellular]
   Genes: (ABCC8 and KCNJ8) or (ABCC9 and KCNJ8) or (ABCC8 and KCNJ11) or (ABCC9 and KCNJ11) Closed in the default model.

1706. MAR05435
   2 Na+ [extracellular] + taurolithocholate [extracellular] -> 2 Na+ [cytosol] + taurolithocholate [cytosol]
   Genes: SLC10A1 or SLC10A2
   Evidence: PMID 11076396, 11819755, 17404808, 6384004 Closed in the default model.

1707. MAR05436
   glycolithocholate [extracellular] + 2 Na+ [extracellular] -> glycolithocholate [cytosol] + 2 Na+ [cytosol]
   Genes: SLC10A1 or SLC10A2
   Evidence: PMID 11076396, 11819755, 17404808, 6384004

1708. MAR05437
   2 Na+ [extracellular] + tauroursodeoxycholate [extracellular] -> 2 Na+ [cytosol] + tauroursodeoxycholate [cytosol]
   Genes: SLC10A1 or SLC10A2
   Evidence: PMID 11076396, 11819755, 17404808, 6384004 Closed in the default model.

1709. MAR05438
   glycoursodeoxycholate [extracellular] + 2 Na+ [extracellular] -> glycoursodeoxycholate [cytosol] + 2 Na+ [cytosol]
   Genes: SLC10A1 or SLC10A2
   Evidence: PMID 11076396, 11819755, 17404808, 6384004 Closed in the default model.

1710. MAR05440
   bilirubin [extracellular] -> bilirubin [cytosol]
   Evidence: PMID 12883891, 12856180, 11023036, 1554704, 18021224, 4553030, 793184, 8725559, 8781017, 12739169 Closed in the default model.

1711. MAR05993
   citrate [extracellular] + H+ [extracellular] -> citrate [cytosol] + H+ [cytosol]

1712. MAR05994
   citrate [extracellular] + Na+ [extracellular] -> citrate [cytosol] + Na+ [cytosol]
   Genes: SLC13A2 or SLC13A5 Closed in the default model.

1713. MAR05995
   citrate [extracellular] + 2 Na+ [extracellular] -> citrate [cytosol] + 2 Na+ [cytosol]
   Genes: SLC13A2 Closed in the default model.

1714. MAR05996
   citrate [extracellular] + 3 Na+ [extracellular] -> citrate [cytosol] + 3 Na+ [cytosol]
   Genes: SLC7A6 or SLC13A3
   Evidence: PMID 12739168, 12915942 Closed in the default model.

1715. MAR05997
   citrate [extracellular] + 4 Na+ [extracellular] -> citrate [cytosol] + 4 Na+ [cytosol]
   Genes: SLC13A5
   Evidence: PMID 12915942 Closed in the default model.

1716. MAR06057
   Na+ [extracellular] + Pi [extracellular] -> Na+ [cytosol] + Pi [cytosol]
   Genes: SLC17A1
   Evidence: PMID 12811560 Closed in the default model.

1717. MAR06247
   prostaglandin F2alpha [extracellular] -> prostaglandin F2alpha [cytosol]
   Genes: SLC22A2 or SLC22A3 or SLCO2A1 or SLC22A1
   Evidence: PMID 12883891, 12856180, 11023036, 1554704, 18021224, 4553030, 793184, 8725559, 8781017, 12739169 Closed in the default model.

1718. MAR06252
   20-hydroxy-arachidonate [cytosol] -> 20-hydroxy-arachidonate [extracellular]
   Evidence: PMID 12883891, 12856180, 11023036, 1554704, 18021224, 4553030, 793184, 8725559, 8781017, 12739169 Closed in the default model.

1719. MAR06266
   prostaglandin D2 [extracellular] -> prostaglandin D2 [cytosol]
   Genes: SLCO2A1
   Evidence: PMID 12883891, 12856180, 11023036, 1554704, 18021224, 4553030, 793184, 8725559, 8781017, 12739169 Closed in the default model.

1720. MAR06406
   ATP [cytosol] + H2O [cytosol] + lipoic acid [extracellular] + 2 Na+ [extracellular] -> ADP [cytosol] + H+ [cytosol] + lipoic acid [cytosol] + 2 Na+ [cytosol] + Pi [cytosol]
   Genes: SLC5A6
   Evidence: PMID 16415531

1721. MAR06424
   alpha-tocotrienol [cytosol] <-> alpha-tocotrienol [extracellular]

1722. MAR06439
   gamma-tocotrienol [extracellular] -> gamma-tocotrienol [cytosol]

1723. MAR06440
   gamma-tocotrienol [cytosol] -> gamma-tocotrienol [endoplasmic reticulum] Closed in the default model.

1724. MAR06462
   gamma-tocopherol [cytosol] <-> gamma-tocopherol [extracellular]

1725. MAR06474
   alpha-tocopherol [cytosol] <-> alpha-tocopherol [extracellular]
   Genes: NPC1L1 and SCARB1

1726. MAR06512
   FAD [cytosol] <-> FAD [extracellular]
   Genes: MTREX or PHPT1 or MTMR1 or PLPP1 or TRNT1 or MTMR2 or SGPP1 or MTMR6 or PLPP2 or PLPP3 or SGPP2
   Evidence: PMID 14977409, 17466261

1727. MAR06516
   hydrogen-cyanide [cytosol] <-> hydrogen-cyanide [extracellular]

1728. MAR06628
   retinol [extracellular] -> retinol [cytosol]
   Genes: (RBP1 and STRA6 and RBP4) or (RBP2 and STRA6 and RBP4)

1729. MAR06629
   retinol [cytosol] <-> retinol [endoplasmic reticulum]

1730. MAR07109
   benzo[a]pyrene [extracellular] -> benzo[a]pyrene [cytosol] Closed in the default model.

1731. MAR07111
   naphthalene [extracellular] -> naphthalene [cytosol] Closed in the default model.

1732. MAR07113
   aflatoxin B1 [extracellular] -> aflatoxin B1 [cytosol] Closed in the default model.

1733. MAR07115
   trichloroethene [extracellular] -> trichloroethene [cytosol] Closed in the default model.

1734. MAR07117
   bromobenzene [extracellular] -> bromobenzene [cytosol] Closed in the default model.

1735. MAR07119
   7,12-dimethylbenz[a]anthracene [extracellular] -> 7,12-dimethylbenz[a]anthracene [cytosol] Closed in the default model.

1736. MAR07121
   4-(n-nitrosomethylamino)-1-(3-pyridyl)-1-butanone [extracellular] -> 4-(n-nitrosomethylamino)-1-(3-pyridyl)-1-butanone [cytosol]

1737. MAR07123
   1-nitronaphthalene [extracellular] -> 1-nitronaphthalene [cytosol] Closed in the default model.

1738. MAR07125
   1,1-dichloroethylene [extracellular] -> 1,1-dichloroethylene [cytosol] Closed in the default model.

1739. MAR07127
   1,2-dibromoethane [extracellular] -> 1,2-dibromoethane [cytosol] Closed in the default model.

1740. MAR07223
   heparan sulfate proteoglycan [Golgi apparatus] -> heparan sulfate proteoglycan [extracellular]

1741. MAR07224
   heparan sulfate proteoglycan [extracellular] -> heparan sulfate proteoglycan [lysosome]

1742. MAR07253
   xylitol [cytosol] <-> xylitol [extracellular]

1743. MAR07372
   keratan sulfate I [Golgi apparatus] -> keratan sulfate I [extracellular]

1744. MAR07374
   keratan sulfate I [extracellular] -> keratan sulfate I [lysosome]

1745. MAR07453
   keratan sulfate II (core 2-linked) [Golgi apparatus] -> keratan sulfate II (core 2-linked) [extracellular]

1746. MAR07454
   keratan sulfate II (core 2-linked) [extracellular] -> keratan sulfate II (core 2-linked) [lysosome]

1747. MAR07482
   keratan sulfate II (core 4-linked) [Golgi apparatus] -> keratan sulfate II (core 4-linked) [extracellular]

1748. MAR07483
   keratan sulfate II (core 4-linked) [extracellular] -> keratan sulfate II (core 4-linked) [lysosome]

1749. MAR07499
   chondroitin sulfate A (GalNAc4S-GlcA) proteoglycan [Golgi apparatus] -> chondroitin sulfate A (GalNAc4S-GlcA) proteoglycan [extracellular]
   Genes: SLC29A2 Closed in the default model.

1750. MAR07500
   chondroitin sulfate A (GalNAc4S-GlcA) proteoglycan [extracellular] -> chondroitin sulfate A (GalNAc4S-GlcA) proteoglycan [lysosome]

1751. MAR07511
   chondroitin sulfate B - dermatan sulfate (IdoA2S-GalNAc4S) proteoglycan [Golgi apparatus] -> chondroitin sulfate B - dermatan sulfate (IdoA2S-GalNAc4S) proteoglycan [extracellular]

1752. MAR07512
   chondroitin sulfate B - dermatan sulfate (IdoA2S-GalNAc4S) proteoglycan [extracellular] -> chondroitin sulfate B - dermatan sulfate (IdoA2S-GalNAc4S) proteoglycan [lysosome]

1753. MAR07523
   chondroitin sulfate C (GalNAc6S-GlcA) proteoglycan [Golgi apparatus] -> chondroitin sulfate C (GalNAc6S-GlcA) proteoglycan [extracellular] Closed in the default model.

1754. MAR07524
   chondroitin sulfate C (GalNAc6S-GlcA) proteoglycan [extracellular] -> chondroitin sulfate C (GalNAc6S-GlcA) proteoglycan [lysosome]

1755. MAR07539
   chondroitin sulfate D (GlcNAc6S-GlcA2S) proteoglycan [Golgi apparatus] -> chondroitin sulfate D (GlcNAc6S-GlcA2S) proteoglycan [extracellular]

1756. MAR07540
   chondroitin sulfate D (GlcNAc6S-GlcA2S) proteoglycan [extracellular] -> chondroitin sulfate D (GlcNAc6S-GlcA2S) proteoglycan [lysosome]

1757. MAR07555
   chondroitin sulfate E (GalNAc4,6diS-GlcA) proteoglycan [Golgi apparatus] -> chondroitin sulfate E (GalNAc4,6diS-GlcA) proteoglycan [extracellular] Closed in the default model.

1758. MAR07556
   chondroitin sulfate E (GalNAc4,6diS-GlcA) proteoglycan [extracellular] -> chondroitin sulfate E (GalNAc4,6diS-GlcA) proteoglycan [lysosome]

1759. MAR07579
   PA6 [Golgi apparatus] -> PA6 [extracellular] Closed in the default model.

1760. MAR07581
   PA6 [extracellular] -> PA6 [lysosome]

1761. MAR07583
   n2m2nmasn [Golgi apparatus] <-> n2m2nmasn [extracellular]

1762. MAR07584
   n2m2nmasn [extracellular] -> n2m2nmasn [lysosome]

1763. MAR07608
   2-acetyl-1-alkyl-sn-glycero-3-phosphocholine [cytosol] <-> 2-acetyl-1-alkyl-sn-glycero-3-phosphocholine [extracellular]

1764. MAR07609
   1-organyl-2-lyso-sn-glycero-3-phosphocholine [cytosol] -> 1-organyl-2-lyso-sn-glycero-3-phosphocholine [extracellular] Closed in the default model.

1765. MAR07634
   3 5-hydroxy-L-tryptophan [cytosol] + 2 ATP [cytosol] + 2 H2O [cytosol] -> 3 5-hydroxy-L-tryptophan [extracellular] + 2 ADP [cytosol] + 2 H+ [cytosol] + 2 Pi [cytosol]
   Genes: SLC18A1 or SLC18A2

1766. MAR07635
   3 adrenaline [cytosol] + 2 ATP [cytosol] + 2 H2O [cytosol] -> 2 ADP [cytosol] + 3 adrenaline [extracellular] + 2 H+ [cytosol] + 2 Pi [cytosol]
   Genes: SLC18A1 or SLC18A2 Closed in the default model.

1767. MAR09192
   adrenaline [cytosol] <-> adrenaline [extracellular]
   Genes: SLC22A2 or SLC29A4 or SLC22A1

1768. MAR07679
   1-methylnicotinamide [cytosol] + ATP [cytosol] + H2O [cytosol] -> 1-methylnicotinamide [extracellular] + ADP [cytosol] + H+ [cytosol] + Pi [cytosol] Closed in the default model.

1769. MAR09618
   1-methylnicotinamide [cytosol] <-> 1-methylnicotinamide [extracellular]
   Genes: SLC22A2 or SLC22A1

1770. MAR07680
   cys-gly [extracellular] + 2 H+ [extracellular] -> cys-gly [cytosol] + 2 H+ [cytosol]
   Genes: SLC15A1 or SLC15A2 Closed in the default model.

1771. MAR07690
   PNP [cytosol] -> PNP [extracellular] Closed in the default model.

1772. MAR07691
   ATP [cytosol] + cAMP [cytosol] + H2O [cytosol] -> ADP [cytosol] + cAMP [extracellular] + H+ [cytosol] + Pi [cytosol]
   Genes: ABCC5 or ABCC11 or ABCC4

1773. MAR07692
   ATP [cytosol] + cGMP [cytosol] + H2O [cytosol] -> ADP [cytosol] + cGMP [extracellular] + H+ [cytosol] + Pi [cytosol]
   Genes: ABCC5 or ABCC11 or ABCC4

1774. MAR07735
   heme [cytosol] <-> heme [extracellular]
   Genes: SLC46A1
   Evidence: PMID 17129779

1775. MAR07774
   NAD+ [cytosol] -> NAD+ [extracellular]

1776. MAR07781
   ADP [cytosol] -> ADP [extracellular] Closed in the default model.

1777. MAR07787
   CTP [cytosol] -> CTP [extracellular] Closed in the default model.

1778. MAR07798
   CO [cytosol] <-> CO [extracellular]

1779. MAR07896
   ethanolamine [cytosol] <-> ethanolamine [extracellular]

1780. MAR07898
   ITP [cytosol] <-> ITP [extracellular]

1781. MAR07900
   dITP [cytosol] <-> dITP [extracellular]

1782. MAR07903
   malonate [cytosol] -> malonate [extracellular] Closed in the default model.

1783. MAR07904
   Na+ [extracellular] + selenate [extracellular] -> Na+ [cytosol] + selenate [cytosol]
   Genes: SLC13A1

1784. MAR07905
   ADP-ribose [cytosol] <-> ADP-ribose [extracellular]
   Genes: CD38

1785. MAR07906
   dihydroneopterin [cytosol] -> dihydroneopterin [extracellular] Closed in the default model.

1786. MAR07961
   6beta-hydroxytestosterone [cytosol] -> 6beta-hydroxytestosterone [extracellular] Closed in the default model.

1787. MAR07964
   ATP [cytosol] + estrone-glucuronide [cytosol] + H2O [cytosol] -> ADP [cytosol] + estrone-glucuronide [extracellular] + H+ [cytosol] + Pi [cytosol]
   Genes: ABCC3 Closed in the default model.

1788. MAR07967
   androsterone-glucuronide [cytosol] + ATP [cytosol] + H2O [cytosol] -> ADP [cytosol] + androsterone-glucuronide [extracellular] + H+ [cytosol] + Pi [cytosol]
   Genes: ABCC1

1789. MAR07975
   5alpha-dihydrotestosterone-sulfate [cytosol] <-> 5alpha-dihydrotestosterone-sulfate [extracellular]

1790. MAR07979
   testosterone sulfate [cytosol] -> testosterone sulfate [extracellular] Closed in the default model.

1791. MAR07982
   ATP [cytosol] + etiocholan-3alpha-ol-17-one 3-glucuronide [cytosol] + H2O [cytosol] -> ADP [cytosol] + etiocholan-3alpha-ol-17-one 3-glucuronide [extracellular] + H+ [cytosol] + Pi [cytosol]
   Genes: ABCC1

1792. MAR07986
   16-glucuronide-estriol [cytosol] + ATP [cytosol] + H2O [cytosol] -> 16-glucuronide-estriol [extracellular] + ADP [cytosol] + H+ [cytosol] + Pi [cytosol]
   Genes: ABCC1

1793. MAR07990
   5alpha-dihydrotestosterone-glucuronide [cytosol] + ATP [cytosol] + H2O [cytosol] -> 5alpha-dihydrotestosterone-glucuronide [extracellular] + ADP [cytosol] + H+ [cytosol] + Pi [cytosol]
   Genes: ABCC1

1794. MAR07994
   vitamin D2 [cytosol] <-> vitamin D2 [extracellular]

1795. MAR07997
   25-hydroxyvitamin D2 [cytosol] <-> 25-hydroxyvitamin D2 [extracellular]

1796. MAR08010
   calcidiol [cytosol] <-> calcidiol [extracellular]

1797. MAR08023
   [protein]-L-lysine [cytosol] -> [protein]-L-lysine [extracellular] Closed in the default model.

1798. Peptide (Lysine) Nuclear Transport via Diffusion (MAR01597), EC 3.1.4.17
   [protein]-L-lysine [extracellular] -> [protein]-L-lysine [nucleus] Closed in the default model.

1799. MAR08024
   [protein]-L-lysine [cytosol] <-> [protein]-L-lysine [nucleus]

1800. MAR08031
   debrisoquin [cytosol] <-> debrisoquin [extracellular]
   Genes: SLC22A2

1801. MAR08033
   4-hydroxy-debrisoquine [cytosol] <-> 4-hydroxy-debrisoquine [extracellular]

1802. MAR08035
   4-nitrocatechol [cytosol] -> 4-nitrocatechol [extracellular] Closed in the default model.

1803. MAR08039
   coumarin [cytosol] -> coumarin [extracellular] Closed in the default model.

1804. MAR08041
   umbelliferone [cytosol] -> umbelliferone [extracellular] Closed in the default model.

1805. MAR08042
   antipyrine [cytosol] <-> antipyrine [extracellular]

1806. MAR08044
   edaravone [cytosol] <-> edaravone [extracellular]

1807. MAR08045
   omeprazole [cytosol] <-> omeprazole [extracellular]

1808. MAR08047
   5-hydroxy-omeprazole [cytosol] <-> 5-hydroxy-omeprazole [extracellular]

1809. MAR08048
   paclitaxel [cytosol] -> paclitaxel [extracellular] Closed in the default model.

1810. MAR08050
   6-hydroxypaclitaxel [cytosol] -> 6-hydroxypaclitaxel [extracellular] Closed in the default model.

1811. MAR08051
   tolbutamide [cytosol] -> tolbutamide [extracellular] Closed in the default model.

1812. MAR08053
   4-hydroxy-tolbutamide [cytosol] -> 4-hydroxy-tolbutamide [extracellular] Closed in the default model.

1813. MAR08054
   nifedipine [cytosol] -> nifedipine [extracellular] Closed in the default model.

1814. MAR08056
   hydroxy-nifedipine [cytosol] -> hydroxy-nifedipine [extracellular] Closed in the default model.

1815. MAR08057
   ebastine [cytosol] -> ebastine [extracellular] Closed in the default model.

1816. MAR08061
   hydroxylated-ebastine [cytosol] -> hydroxylated-ebastine [extracellular] Closed in the default model.

1817. MAR08073
   deoxyribose [cytosol] -> deoxyribose [extracellular] Closed in the default model.

1818. MAR08079
   2-methylcitrate [cytosol] <-> 2-methylcitrate [extracellular]

1819. MAR08080
   3,4-dihydroxyphenylethyleneglycol [cytosol] <-> 3,4-dihydroxyphenylethyleneglycol [extracellular]

1820. MAR08095
   norepinephrine sulfate [cytosol] -> norepinephrine sulfate [extracellular]

1821. MAR08101
   4-nitrophenyl-sulfate [cytosol] -> 4-nitrophenyl-sulfate [extracellular] Closed in the default model.

1822. MAR08103
   4-pyridoxate [cytosol] + ATP [cytosol] + H2O [cytosol] -> 4-pyridoxate [extracellular] + ADP [cytosol] + H+ [cytosol] + Pi [cytosol]

1823. MAR08104
   5-alpha-dihydrotestosterone [cytosol] <-> 5-alpha-dihydrotestosterone [extracellular]

1824. MAR08154
   gal-glcnac-gal-globoside [cytosol] -> gal-glcnac-gal-globoside [extracellular] Closed in the default model.

1825. MAR08158
   sialyl(1,3)-sialyl(2,6)-galactosylgloboside [cytosol] <-> sialyl(1,3)-sialyl(2,6)-galactosylgloboside [extracellular]

1826. MAR08161
   sialyl(2,3)-sialyl(2,6)-galactosylgloboside [cytosol] <-> sialyl(2,3)-sialyl(2,6)-galactosylgloboside [extracellular]

1827. MAR08164
   disialylgalactosylgloboside [cytosol] <-> disialylgalactosylgloboside [extracellular]

1828. MAR08214
   digalactosylceramidesulfate [cytosol] <-> digalactosylceramidesulfate [extracellular]

1829. MAR08223
   fucosyl-galactosylgloboside [cytosol] -> fucosyl-galactosylgloboside [extracellular] Closed in the default model.

1830. MAR08225
   acetyl-CoA [cytosol] <-> acetyl-CoA [Golgi apparatus]
   Genes: SLC33A1

1831. MAR08229
   9-O-acetylated-GD3 [cytosol] <-> 9-O-acetylated-GD3 [extracellular]

1832. MAR08231
   9-O-acetylated-GT3 [cytosol] <-> 9-O-acetylated-GT3 [extracellular]

1833. MAR08240
   sphinganine-1-phosphate [cytosol] <-> sphinganine-1-phosphate [extracellular]

1834. MAR08247
   sphingosylphosphorylcholine [cytosol] <-> sphingosylphosphorylcholine [extracellular]

1835. MAR08253
   galgalgalthcrm heparan sulfate [cytosol] -> galgalgalthcrm heparan sulfate [extracellular] Closed in the default model.

1836. MAR08266
   fucacgalfucgalacglcgalgluside heparan sulfate [cytosol] -> fucacgalfucgalacglcgalgluside heparan sulfate [extracellular] Closed in the default model.

1837. MAR08270
   fucgalfucgalacglcgalgluside heparan sulfate [cytosol] -> fucgalfucgalacglcgalgluside heparan sulfate [extracellular] Closed in the default model.

1838. MAR08273
   glycolipid [cytosol] -> glycolipid [extracellular] Closed in the default model.

1839. MAR08283
   galfuc12gal14acglcgalgluside heparan sulfate [cytosol] -> galfuc12gal14acglcgalgluside heparan sulfate [extracellular] Closed in the default model.

1840. MAR08290
   type III A glycolipid [cytosol] -> type III A glycolipid [extracellular] Closed in the default model.

1841. MAR08297
   type IIIAb [cytosol] -> type IIIAb [extracellular] Closed in the default model.

1842. MAR08300
   galfucgalacglcgal14acglcgalgluside heparan sulfate [cytosol] -> galfucgalacglcgal14acglcgalgluside heparan sulfate [extracellular] Closed in the default model.

1843. MAR08304
   galgalfucfucgalacglcgalacglcgal14acglcgalgluside heparan sulfate [cytosol] -> galgalfucfucgalacglcgalacglcgal14acglcgalgluside heparan sulfate [extracellular] Closed in the default model.

1844. MAR08311
   fucfucfucgalacglc13galacglcgal14acglcgalgluside heparan sulfate [cytosol] <-> fucfucfucgalacglc13galacglcgal14acglcgalgluside heparan sulfate [extracellular]

1845. MAR08313
   fucfuc132galacglcgal14acglcgalgluside heparan sulfate [cytosol] -> fucfuc132galacglcgal14acglcgalgluside heparan sulfate [extracellular] Closed in the default model.

1846. MAR08315
   fucfucfucgalacglcgal14acglcgalgluside heparan sulfate [cytosol] -> fucfucfucgalacglcgal14acglcgalgluside heparan sulfate [extracellular] Closed in the default model.

1847. MAR08321
   IV3Neu5Ac,III4Fuc-Lc4Cer [cytosol] <-> IV3Neu5Ac,III4Fuc-Lc4Cer [extracellular]

1848. MAR08324
   lacto-N-fucopentaosyl-III-ceramide [cytosol] -> lacto-N-fucopentaosyl-III-ceramide [extracellular] Closed in the default model.

1849. MAR08329
   3,8-LD1 [cytosol] <-> 3,8-LD1 [extracellular]

1850. MAR08336
   III3Fuc-nLc6Cer [cytosol] -> III3Fuc-nLc6Cer [extracellular] Closed in the default model.

1851. MAR08339
   VI3NeuAc-nLc6Cer [cytosol] <-> VI3NeuAc-nLc6Cer [extracellular]

1852. MAR08340
   L-arabinose [cytosol] <-> L-arabinose [extracellular]

1853. MAR08343
   L-arabitol [cytosol] -> L-arabitol [extracellular]

1854. MAR08374
   chitin-component [cytosol] -> chitin-component [extracellular] Closed in the default model.

1855. MAR08408
   H2O2 [cytosol] -> H2O2 [extracellular] Closed in the default model.

1856. MAR08420
   2,6-dimethylheptanoyl-carnitine [cytosol] -> 2,6-dimethylheptanoyl-carnitine [extracellular] Closed in the default model.

1857. MAR08520
   1-alkyl-2-lysoglycerol-3-phosphocholine [cytosol] <-> 1-alkyl-2-lysoglycerol-3-phosphocholine [extracellular]

1858. MAR08536
   tyramine-O-sulfate [cytosol] -> tyramine-O-sulfate [extracellular] Closed in the default model.

1859. MAR08567
   maltodecaose [cytosol] <-> maltodecaose [extracellular]

1860. MAR08586
   maltose [cytosol] <-> maltose [extracellular]
   Genes: SLC2A3

1861. MAR08593
   androsterone [cytosol] <-> androsterone [extracellular]

1862. MAR08595
   limonene [cytosol] <-> limonene [extracellular]

1863. MAR08597
   (-)-trans-carveol [cytosol] <-> (-)-trans-carveol [extracellular]

1864. MAR08599
   perillyl alcohol [cytosol] -> perillyl alcohol [extracellular] Closed in the default model.

1865. MAR08600
   (+)-alpha-pinene [cytosol] -> (+)-alpha-pinene [extracellular] Closed in the default model.

1866. MAR08602
   alpha-pinene-oxide [cytosol] -> alpha-pinene-oxide [extracellular] Closed in the default model.

1867. MAR08612
   aquacob(III)alamin [extracellular] -> aquacob(III)alamin [cytosol]

1868. MAR08636
   cytosine [cytosol] <-> cytosine [extracellular]
   Genes: SLC29A2

1869. MAR08678
   cortisol [cytosol] <-> cortisol [extracellular]

1870. MAR08679
   corticosterone [cytosol] <-> corticosterone [extracellular]

1871. MAR08686
   3-mercaptolactate-cysteine-disulfide [cytosol] -> 3-mercaptolactate-cysteine-disulfide [extracellular]

1872. MAR08696
   beta-carotene [cytosol] <-> beta-carotene [extracellular]

1873. MAR08723
   dopamine-3-O-sulfate [cytosol] -> dopamine-3-O-sulfate [extracellular]

1874. MAR08732
   3 Na+ [extracellular] + selenate [extracellular] -> 3 Na+ [cytosol] + selenate [cytosol]
   Genes: SLC13A1 Closed in the default model.

1875. MAR08760
   D-tagatose [extracellular] -> D-tagatose [cytosol]

1876. MAR08797
   phenylacetylglutamine [cytosol] <-> phenylacetylglutamine [extracellular]

1877. MAR08846
   dehydroascorbic acid [cytosol] <-> dehydroascorbic acid [extracellular]
   Genes: SLC2A3 or SLC2A1 or SLC2A4

1878. MAR08849
   3,5,3-triiodothyronine-4-sulfate [cytosol] -> 3,5,3-triiodothyronine-4-sulfate [extracellular] Closed in the default model.

1879. MAR08850
   ATP [cytosol] + H2O [cytosol] + testosterone glucuronide [cytosol] -> ADP [cytosol] + H+ [cytosol] + Pi [cytosol] + testosterone glucuronide [extracellular]
   Genes: ABCC1

1880. MAR08852
   testosterone [cytosol] <-> testosterone [extracellular]

1881. MAR08853
   3 Na+ [extracellular] + thiosulfate [extracellular] -> 3 Na+ [cytosol] + thiosulfate [cytosol]
   Genes: SLC13A1 Closed in the default model.

1882. MAR08854
   thromboxane A2 [cytosol] <-> thromboxane A2 [extracellular]

1883. MAR08861
   H2O [cytosol] + urea [cytosol] -> H2O [extracellular] + urea [extracellular]
   Genes: SLC14A2 or SLC14A1 Closed in the default model.

1884. MAR08863
   12-hydroxydodecanoic acid [cytosol] -> 12-hydroxydodecanoic acid [extracellular] Closed in the default model.

1885. MAR08864
   14-hydroxytetradecanoic acid [cytosol] -> 14-hydroxytetradecanoic acid [extracellular] Closed in the default model.

1886. MAR08865
   16-hydroxyhexadecanoic acid [cytosol] -> 16-hydroxyhexadecanoic acid [extracellular] Closed in the default model.

1887. MAR08866
   19-hydroxytestosterone [cytosol] -> 19-hydroxytestosterone [extracellular] Closed in the default model.

1888. MAR08869
   aflatoxin B1-exo-8,9-epoxide [cytosol] -> aflatoxin B1-exo-8,9-epoxide [extracellular] Closed in the default model.

1889. MAR08870
   estradiol-17beta [cytosol] <-> estradiol-17beta [extracellular]

1890. MAR08873
   IV3NeuAc,III3Fuc-nLc4Cer [cytosol] <-> IV3NeuAc,III3Fuc-nLc4Cer [extracellular]

1891. MAR08878
   globoside [cytosol] <-> globoside [extracellular]

1892. MAR08881
   GD1beta [cytosol] <-> GD1beta [extracellular]

1893. MAR08883
   GD1c [cytosol] -> GD1c [extracellular] Closed in the default model.

1894. MAR08889
   betaine [extracellular] + 2 Na+ [extracellular] -> betaine [cytosol] + 2 Na+ [cytosol]
   Genes: SLC6A12 Closed in the default model.

1895. MAR08892, EC 3.6.3.10
   ATP [cytosol] + H2O [cytosol] + K+ [extracellular] -> ADP [cytosol] + H+ [cytosol] + K+ [cytosol] + Pi [cytosol]
   Genes: (ATP4A and ATP4B) or (ATP12A and ATP4B) Closed in the default model.

1896. MAR08893
   glycerate [cytosol] -> glycerate [extracellular]

1897. MAR08896
   GP1calpha [cytosol] <-> GP1calpha [extracellular]

1898. MAR08898
   GP1c [cytosol] -> GP1c [extracellular] Closed in the default model.

1899. MAR08899
   GQ1balpha [cytosol] <-> GQ1balpha [extracellular]

1900. MAR08901
   GQ1b [cytosol] -> GQ1b [extracellular] Closed in the default model.

1901. MAR08903
   GT1a [cytosol] <-> GT1a [extracellular]

1902. MAR08905
   4-hydroxy-17beta-estradiol [cytosol] -> 4-hydroxy-17beta-estradiol [extracellular] Closed in the default model.

1903. MAR08907
   4-hydroxyphenylacetate [cytosol] <-> 4-hydroxyphenylacetate [extracellular]

1904. MAR08913
   lactose [Golgi apparatus] -> lactose [cytosol] Closed in the default model.

1905. MAR08763
   lactose [cytosol] -> lactose [lysosome] Closed in the default model.

1906. MAR08925
   Na+ [extracellular] + NH3 [cytosol] -> Na+ [cytosol] + NH3 [extracellular]
   Genes: SLC9A3 or SLC9A1 or SLC9A2

1907. MAR08927
   (1R,2S)-naphthalene 1,2-oxide [cytosol] -> (1R,2S)-naphthalene 1,2-oxide [extracellular] Closed in the default model.

1908. MAR08931
   progesterone [cytosol] <-> progesterone [extracellular]

1909. MAR09173
   XTP [cytosol] <-> XTP [extracellular]

1910. MAR09175
   itaconate [cytosol] -> itaconate [extracellular] Closed in the default model.

1911. MAR09176
   estriol [cytosol] <-> estriol [extracellular]

1912. MAR09182
   D-arginine [cytosol] <-> D-arginine [extracellular]

1913. MAR09183
   ADP-glucose [cytosol] <-> ADP-glucose [extracellular]

1914. MAR09184
   ADP-mannose [cytosol] <-> ADP-mannose [extracellular]

1915. MAR09185
   D-ribulose [cytosol] <-> D-ribulose [extracellular]

1916. MAR09187
   glucose-1,6-bisphosphate [cytosol] <-> glucose-1,6-bisphosphate [extracellular]

1917. MAR09188
   hyodeoxycholate [cytosol] -> hyodeoxycholate [extracellular] Closed in the default model.

1918. MAR09189
   glycodeoxycholate [cytosol] -> glycodeoxycholate [extracellular] Closed in the default model.

1919. MAR09193
   agmatine [cytosol] -> agmatine [extracellular]
   Genes: SLC22A2 Closed in the default model.

1920. MAR09608
   lipoic acid [extracellular] + 2 Na+ [extracellular] -> lipoic acid [cytosol] + 2 Na+ [cytosol]
   Genes: SLC5A6

1921. MAR09610
   Na+ [extracellular] + succinate [extracellular] -> Na+ [cytosol] + succinate [cytosol]
   Genes: SLC13A2 Closed in the default model.

1922. MAR09636
   L-iduronic acid [cytosol] -> L-iduronic acid [extracellular]

1923. MAR09638
   4-aminobutanal [cytosol] <-> 4-aminobutanal [extracellular]

1924. MAR09639
   alloxan [cytosol] -> alloxan [extracellular] Closed in the default model.

1925. MAR09641
   sphingosine [cytosol] <-> sphingosine [extracellular]

1926. MAR09642
   ADP-ribose-2-phosphate [cytosol] -> ADP-ribose-2-phosphate [extracellular] Closed in the default model.

1927. MAR09643
   G00040 [cytosol] <-> G00040 [extracellular]

1928. MAR09644
   G00079 [cytosol] <-> G00079 [extracellular]

1929. MAR09645
   G00082 [cytosol] -> G00082 [extracellular] Closed in the default model.

1930. MAR09647
   V3(NeuAc)2-Gb5Cer [cytosol] <-> V3(NeuAc)2-Gb5Cer [extracellular]

1931. MAR09651
   G00086 [cytosol] -> G00086 [extracellular] Closed in the default model.

1932. MAR09652
   homovanillate [cytosol] -> homovanillate [extracellular] Closed in the default model.

1933. MAR09656
   4-hydroxyretinoic acid [cytosol] -> 4-hydroxyretinoic acid [extracellular] Closed in the default model.

1934. MAR09657
   3-deoxy-D-glycero-D-galacto-2-nonulosonic acid [cytosol] <-> 3-deoxy-D-glycero-D-galacto-2-nonulosonic acid [extracellular]

1935. MAR09659
   eumelanin [cytosol] -> eumelanin [extracellular] Closed in the default model.

1936. MAR09720
   dolichol [cytosol] -> dolichol [extracellular]

1937. MAR09728
   glycogen [cytosol] <-> glycogen [extracellular]

1938. MAR04312
   D-glucitol [cytosol] <-> D-glucitol [extracellular]
   Genes: ARCN1 or COPE or COPA or COPB1 or COPG2 or COPG1 or COPB2

1939. MAR08430
   creatine-phosphate [mitochondria] -> creatine-phosphate [cytosol]

1940. Transport of Creatine Phosphate, Extracellular (Assumed Diffusion) (MAR09927)
   creatine-phosphate [cytosol] <-> creatine-phosphate [extracellular]

1941. MAR08070
   (S)-3-sulfolactate [mitochondria] -> (S)-3-sulfolactate [cytosol]

1942. MAR08071
   (S)-3-sulfolactate [cytosol] -> (S)-3-sulfolactate [extracellular]

1943. MAR09015
   SAM [cytosol] -> SAM [mitochondria]
   Genes: SLC25A26
   Evidence: PMID 14674884

1944. MAR09019
   CDP [cytosol] -> CDP [mitochondria]

1945. MAR00166
   pentanoyl-CoA [cytosol] <-> pentanoyl-CoA [mitochondria]

1946. MAR00172
   heptanoyl-CoA [cytosol] -> heptanoyl-CoA [mitochondria] Closed in the default model.

1947. MAR00175
   octanoyl-CoA [cytosol] -> octanoyl-CoA [mitochondria] Closed in the default model.

1948. MAR00178
   nonanoyl-CoA [cytosol] -> nonanoyl-CoA [mitochondria] Closed in the default model.

1949. MAR00182
   decanoyl-CoA [cytosol] <-> decanoyl-CoA [mitochondria]

1950. MAR00185
   undecanoyl-CoA [cytosol] -> undecanoyl-CoA [mitochondria] Closed in the default model.

1951. MAR00578
   acyl-CoA pool [cytosol] -> acyl-CoA pool [mitochondria]
   Evidence: PMID 1550861

1952. MAR00587
   CL pool [cytosol] <-> CL pool [mitochondria]

1953. MAR00962
   5(S)-HPETE [cytosol] <-> 5(S)-HPETE [mitochondria]

1954. MAR01145
   5-oxo-6-trans-LTB4 [cytosol] <-> 5-oxo-6-trans-LTB4 [mitochondria]

1955. MAR01173
   3-oxo-10(R)-hydroxy-octadeca-(6E,8E,12Z)-trienoate [cytosol] <-> 3-oxo-10(R)-hydroxy-octadeca-(6E,8E,12Z)-trienoate [mitochondria]

1956. MAR01187
   5-oxo-(6E)-12-epi-LTB4 [cytosol] <-> 5-oxo-(6E)-12-epi-LTB4 [mitochondria]

1957. MAR01215
   3-oxo-10(S)-hydroxy-octadeca-(6E,8E,12Z)-trienoate [cytosol] <-> 3-oxo-10(S)-hydroxy-octadeca-(6E,8E,12Z)-trienoate [mitochondria]

1958. MAR01243
   20-COOH-10,11-dihydro-LTB4 [cytosol] <-> 20-COOH-10,11-dihydro-LTB4 [mitochondria]

1959. MAR01267
   10,11-dihydro-LTB4-CoA [cytosol] -> 10,11-dihydro-LTB4-CoA [mitochondria] Closed in the default model.

1960. MAR01284
   10,11-dihydro-12-epi-LTB4 [cytosol] -> 10,11-dihydro-12-epi-LTB4 [mitochondria] Closed in the default model.

1961. MAR01572
   HMG-CoA [cytosol] <-> HMG-CoA [mitochondria]

1962. MAR01602
   5beta-cholestan-3alpha,7alpha,12alpha-triol [cytosol] -> 5beta-cholestan-3alpha,7alpha,12alpha-triol [mitochondria]
   Evidence: PMID 12543708 Closed in the default model.

1963. MAR01925
   cholesterol-STAR [cytosol] -> cholesterol-STAR [mitochondria] Closed in the default model.

1964. MAR01930
   isocaproic-aldehyde [mitochondria] -> isocaproic-aldehyde [cytosol]

1965. MAR08100
   isocaproic-aldehyde [cytosol] <-> isocaproic-aldehyde [extracellular]

1966. MAR01936
   pregnenolone [cytosol] <-> pregnenolone [mitochondria]

1967. MAR01994
   11-deoxycortisol [cytosol] -> 11-deoxycortisol [mitochondria]
   Evidence: PMID 15583024 Closed in the default model.

1968. MAR01997
   cortisol [cytosol] <-> cortisol [mitochondria]

1969. MAR02008
   11-deoxycorticosterone [cytosol] -> 11-deoxycorticosterone [mitochondria]
   Evidence: PMID 15583024

1970. MAR02012
   aldosterone [mitochondria] -> aldosterone [cytosol]

1971. MAR02013
   aldosterone [cytosol] <-> aldosterone [extracellular]

1972. MAR02065
   estrone-2,3-quinone [cytosol] <-> estrone-2,3-quinone [mitochondria]

1973. MAR02080
   estrone-3,4-quinone [cytosol] <-> estrone-3,4-quinone [mitochondria]

1974. MAR02094
   17beta-estradiol-3,4-quinone [cytosol] + H+ [inner mitochondria] -> 17beta-estradiol-3,4-quinone [mitochondria] + H+ [mitochondria]

1975. MAR02105
   17beta-estradiol-2,3-quinone [cytosol] <-> 17beta-estradiol-2,3-quinone [mitochondria]

1976. MAR03762
   2-methyl-3-oxopropanoate [cytosol] -> 2-methyl-3-oxopropanoate [mitochondria] Closed in the default model.

1977. MAR03789
   methylmalonate [cytosol] <-> methylmalonate [mitochondria]

1978. MAR03818
   L-glutamate 5-semialdehyde [cytosol] <-> L-glutamate 5-semialdehyde [mitochondria]

1979. MAR03946
   H2O2 [cytosol] -> H2O2 [mitochondria] Closed in the default model.

1980. MAR03954
   aminoacetone [mitochondria] -> aminoacetone [cytosol]

1981. Assumed Passive Diffusion into Extracellular Space (MAR11955)
   aminoacetone [extracellular] <-> aminoacetone [cytosol]

1982. MAR04205
   thiamin-PP [cytosol] + H+ [inner mitochondria] -> H+ [mitochondria] + thiamin-PP [mitochondria] Closed in the default model.

1983. MAR04266
   nicotinamide D-ribonucleotide [cytosol] -> nicotinamide D-ribonucleotide [mitochondria] Closed in the default model.

1984. MAR04684
   phenylacetaldehyde [cytosol] + H+ [inner mitochondria] -> H+ [mitochondria] + phenylacetaldehyde [mitochondria] Closed in the default model.

1985. MAR04720
   pantetheine [cytosol] -> pantetheine [mitochondria] Closed in the default model.

1986. MAR04729
   N-pantothenoylcysteine [cytosol] <-> N-pantothenoylcysteine [mitochondria]

1987. MAR04754
   protoporphyrinogen IX [cytosol] -> protoporphyrinogen IX [mitochondria]
   Genes: ABCB6 Closed in the default model.

1988. MAR04756
   protoporphyrin [cytosol] <-> protoporphyrin [mitochondria]
   Genes: ABCB6

1989. MAR04760
   heme [cytosol] <-> heme [mitochondria]
   Genes: ABCB6
   Evidence: PMID 17785948

1990. MAR04843
   GDP [cytosol] + GTP [mitochondria] -> GDP [mitochondria] + GTP [cytosol]
   Genes: ALDH3A1 or ALDH3B2 or ALDH1A3
   Evidence: PMID 11078702 Closed in the default model.

1991. MAR04850
   dUMP [mitochondria] -> dUMP [cytosol]
   Evidence: PMID 12657464, 14519855, 16194150

1992. MAR07859
   dUMP [cytosol] <-> dUMP [nucleus]

1993. MAR04870
   malonate [cytosol] + Pi [mitochondria] -> malonate [mitochondria] + Pi [cytosol]
   Genes: SLC25A10
   Evidence: PMID 14598172, 10585886, 4424886, 4441366, 5099217, 8329439 Closed in the default model.

1994. MAR04871
   malonate [cytosol] + sulfate [mitochondria] -> malonate [mitochondria] + sulfate [cytosol]
   Genes: SLC25A10
   Evidence: PMID 14598172, 10585886, 4424886, 4441366, 5099217, 8329439 Closed in the default model.

1995. MAR04872
   malonate [cytosol] + sulfite [mitochondria] -> malonate [mitochondria] + sulfite [cytosol]
   Genes: SLC25A10
   Evidence: PMID 14598172, 10585886, 4424886, 4441366, 5099217, 8329439 Closed in the default model.

1996. MAR04874
   NH3 [cytosol] <-> NH3 [mitochondria]
   Evidence: PMID 3888072

1997. MAR04888
   H2O [cytosol] <-> H2O [mitochondria]
   Genes: AQP8
   Evidence: PMID 3888072, 4684694

1998. MAR04898
   O2 [cytosol] <-> O2 [mitochondria]

1999. MAR04905
   ATP [cytosol] + Pi [mitochondria] -> ATP [mitochondria] + Pi [cytosol]
   Evidence: PMID 8132483

2000. MAR04914
   CoA [cytosol] <-> CoA [mitochondria]
   Genes: SLC25A16 or SLC25A42
   Evidence: PMID 14598172, 19429682

2001. MAR04922
   CO2 [cytosol] -> CO2 [mitochondria]
   Evidence: PMID 3888072, 911815 Closed in the default model.

2002. MAR04951
   urea [cytosol] <-> urea [mitochondria]
   Genes: AQP9
   Evidence: PMID 10505683, 10747366, 11546670, 12571750, 12856182, 8514890, 9124577

2003. MAR04979
   thymine [cytosol] -> thymine [mitochondria]
   Evidence: PMID 12838422, 168203, 3728675, 8438778, 12006583, 14747464, 16595656, 17187757, 17279066, 6778226, 7479738, 7419607, 1260500

2004. MAR04998
   dGMP [mitochondria] -> dGMP [cytosol] Closed in the default model.

2005. MAR05014
   dihydrothymine [mitochondria] -> dihydrothymine [cytosol]
   Evidence: PMID 1260500

2006. Transport of 5, 6-Dihydrothymine, Sodium Symport (MAR09981), EC 3.1.1.4
   dihydrothymine [cytosol] + Na+ [cytosol] <-> Na+ [extracellular] + dihydrothymine [extracellular]

2007. Transport of 5, 6-Dihydrothymine, Diffusion (MAR09982), EC 3.1.1.4
   dihydrothymine [cytosol] -> dihydrothymine [extracellular] Closed in the default model.

2008. MAR05022
   NH4+ [cytosol] -> NH4+ [mitochondria]
   Genes: RHAG or RHBG or RHCG Closed in the default model.

2009. MAR05036
   guanosine [mitochondria] -> guanosine [cytosol]
   Genes: SLC29A1
   Evidence: PMID 12838422, 12006583, 14747464, 16595656, 17187757, 17279066, 7479738

2010. MAR05037
   guanosine [cytosol] -> guanosine [extracellular]
   Genes: SLC29A1 or SLC29A2
   Evidence: PMID 12838422, 12006583, 14747464, 16595656, 17187757, 17279066, 7479738 Closed in the default model.

2011. MAR05129
   guanosine [extracellular] + Na+ [extracellular] -> guanosine [cytosol] + Na+ [cytosol]
   Genes: SLC28A2 or SLC28A3
   Evidence: PMID 12856181, 10772724 Closed in the default model.

2012. MAR07729
   guanosine [cytosol] <-> guanosine [lysosome]
   Genes: SLC29A3

2013. Guanosine Transport in via Proton Symport Reversible (MAR09889)
   guanosine [extracellular] + H+ [extracellular] <-> guanosine [cytosol] + H+ [cytosol]
   Genes: SLC28A3

2014. MAR06360
   guanosine [extracellular] + 2 Na+ [extracellular] -> guanosine [cytosol] + 2 Na+ [cytosol]
   Genes: SLC28A3
   Evidence: PMID 12856181 Closed in the default model.

2015. MAR05043
   Pi [cytosol] + H+ [inner mitochondria] -> H+ [mitochondria] + Pi [mitochondria]
   Genes: SLC25A3
   Evidence: PMID 14598172, 18406340, 2670944, 8132483